Pathway: Phosphonate and phosphinate metabolism - Rhodovulum sp. MB263
KEGG pathway rhm00440
Organism: Rhodovulum sp. MB263 (Prokaryotes > Bacteria > Alphaproteobacteria > Rhodovulum)
Genes are placed on KEGG's reference pathway by orthology. The organism may not use every step.
Class: Metabolism > Metabolism of other amino acids

[Reactions]
alpha-D-Ribose 1-methylphosphonate 5-triphosphate => alpha-D-Ribose 1-methylphosphonate 5-phosphate. alpha-D-Ribose 1-methylphosphonate 5-triphosphate + H2O <=> alpha-D-Ribose 1-methylphosphonate 5-phosphate + Diphosphate (R10186, EC 3.6.1.63). Catalysed by alpha-D-ribose 1-methylphosphonate 5-triphosphate diphosphatase: B5V46_11190, B5V46_11205.
alpha-D-Ribose 1,2-cyclic phosphate 5-phosphate => D-Ribose 1,5-bisphosphate. alpha-D-Ribose 1,2-cyclic phosphate 5-phosphate + H2O <=> D-Ribose 1,5-bisphosphate (R10205, EC 3.1.4.55). Catalysed by phosphoribosyl 1,2-cyclic phosphate phosphodiesterase: B5V46_12265.
